One subsystem of Path2Models BMID000000141388, a genome-scale metabolic model of Achromobacter xylosoxidans (strain A8): 4 reactions and 29 genes.
The model assigns no subsystems; reactions are grouped by the KEGG pathway of their KEGG reaction, so a group may be only a fragment of its pathway. Arrows are two-way because the pipeline did not curate directions.

- (R)-3-hydroxybutanoate + NAD(+) <=> H(+) + NADH(2-) + acetoacetate in the intracellular. (R)-3-Hydroxybutanoate:NAD+ oxidoreductase (EC 1.1.1.30), encoded by AXYL_01235 or AXYL_04586 or AXYL_06209 or MetaCyc_GJUB_1235_MONOMER or MetaCyc_GJUB_4586_MONOMER or MetaCyc_GJUB_5549_MONOMER or MetaCyc_GJUB_6209_MONOMER.
- acetoacetate + acetyl-CoA(4-) <=> (3S)-3-hydroxy-3-methylglutaryl-CoA(5-) in the intracellular. (S)-3-hydroxy-3-methylglutaryl-CoA acetoacetate-lyase (acetyl-CoA-forming) (EC 4.1.3.4), encoded by AXYL_01256 or AXYL_02934 or AXYL_04614 or AXYL_05982 or AXYL_06115 or MetaCyc_GJUB_1256_MONOMER or MetaCyc_GJUB_2934_MONOMER or MetaCyc_GJUB_4614_MONOMER or MetaCyc_GJUB_6115_MONOMER.
- acetoacetate + succinyl-CoA(5-) <=> acetoacetyl-CoA(4-) + succinate(2-) in the intracellular. succinyl-CoA:acetoacetate CoA-transferase (EC 2.8.3.5), encoded by AXYL_01595 or AXYL_01596 or AXYL_06671 or AXYL_06672.
- CoA + acetoacetyl-CoA(4-) <=> 2 acetyl-CoA(4-) in the intracellular. Acetyl-CoA:acetyl-CoA C-acetyltransferase (EC 2.3.1.16, 2.3.1.9), encoded by AXYL_00113 or AXYL_03651 or AXYL_03944 or AXYL_04415 or AXYL_04497 or AXYL_04766 or AXYL_04779 or AXYL_04933 or AXYL_05396.

Subsystem: Synthesis and degradation of ketone bodies